# Folate biosynthesis - Helicobacter pylori SouthAfrica7
KEGG pathway hes00790
Organism: Helicobacter pylori SouthAfrica7 (Prokaryotes > Bacteria > Campylobacterota > Helicobacter)
Genes are placed on KEGG's reference pathway by orthology. The organism may not use every step.
Class: Metabolism > Metabolism of cofactors and vitamins

PreQ1 biosynthesis, GTP => 7-Aminomethyl-7-deazaguanine (module M00988, complete in this genome)
Step 1: GTP => Formamidopyrimidine nucleoside triphosphate. GTP + H2O <=> Formamidopyrimidine nucleoside triphosphate (R00428, EC 3.5.4.16). Catalysed by GTP cyclohydrolase IA: folE (HPSA_04495); GTP cyclohydrolase I: HPSA_04815.
Step 2: Formamidopyrimidine nucleoside triphosphate => 2,5-Diaminopyrimidine nucleoside triphosphate. Formamidopyrimidine nucleoside triphosphate + H2O <=> 2,5-Diaminopyrimidine nucleoside triphosphate + Formate (R05046, EC 3.5.4.16). Catalysed by GTP cyclohydrolase IA: folE; GTP cyclohydrolase I: HPSA_04815.
Step 3: 2,5-Diaminopyrimidine nucleoside triphosphate <=> 2,5-Diamino-6-(5'-triphosphoryl-3',4'-trihydroxy-2'-oxopentyl)-amino-4-oxopyrimidine (R05048, EC 3.5.4.16). Catalysed by GTP cyclohydrolase IA: folE; GTP cyclohydrolase I: HPSA_04815.
Step 4: 2,5-Diamino-6-(5'-triphosphoryl-3',4'-trihydroxy-2'-oxopentyl)-amino-4-oxopyrimidine => 7,8-Dihydroneopterin 3'-triphosphate. 7,8-Dihydroneopterin 3'-triphosphate + H2O <=> 2,5-Diamino-6-(5'-triphosphoryl-3',4'-trihydroxy-2'-oxopentyl)-amino-4-oxopyrimidine (R04639, EC 3.5.4.16). Catalysed by GTP cyclohydrolase IA: folE; GTP cyclohydrolase I: HPSA_04815.
Step 5: 7,8-Dihydroneopterin 3'-triphosphate => 6-Carboxy-5,6,7,8-tetrahydropterin. 7,8-Dihydroneopterin 3'-triphosphate + H2O <=> 6-Carboxy-5,6,7,8-tetrahydropterin + Acetaldehyde + Triphosphate (R09959, EC 4.1.2.50). Catalysed by 6-pyruvoyltetrahydropterin/6-carboxytetrahydropterin synthase: HPSA_04515.
Step 6: 6-Carboxy-5,6,7,8-tetrahydropterin => 7-Carboxy-7-carbaguanine. 6-Carboxy-5,6,7,8-tetrahydropterin <=> 7-Carboxy-7-carbaguanine + Ammonia (R10002, EC 4.3.99.3). Catalysed by 7-carboxy-7-deazaguanine synthase: HPSA_04520.
Step 7: 7-Carboxy-7-carbaguanine => 7-Cyano-7-carbaguanine. 2 ATP + Ammonia + 7-Carboxy-7-carbaguanine <=> 2 AMP + 2 Diphosphate + 7-Cyano-7-carbaguanine (R09978, EC 6.3.4.20). Catalysed by 7-cyano-7-deazaguanine synthase: HPSA_03020.
Step 8: 7-Cyano-7-carbaguanine => 7-Aminomethyl-7-carbaguanine. 7-Aminomethyl-7-carbaguanine + 2 NADP+ <=> 7-Cyano-7-carbaguanine + 2 NADPH + 2 H+ (R07605, EC 1.7.1.13). Catalysed by 7-cyano-7-deazaguanine reductase: HPSA_06635.

Molybdenum cofactor biosynthesis, GTP => molybdenum cofactor (module M00880, complete in this genome)
Step 1: GTP => (8S)-3',8-Cyclo-7,8-dihydroguanosine 5'-triphosphate. GTP + S-Adenosyl-L-methionine + Reduced acceptor <=> (8S)-3',8-Cyclo-7,8-dihydroguanosine 5'-triphosphate + 5'-Deoxyadenosine + L-Methionine + Acceptor (R09394, EC 4.1.99.22). Catalysed by GTP 3',8-cyclase: moaA (HPSA_03690).
Step 2: (8S)-3',8-Cyclo-7,8-dihydroguanosine 5'-triphosphate => Precursor Z. (8S)-3',8-Cyclo-7,8-dihydroguanosine 5'-triphosphate + H2O <=> Precursor Z + Diphosphate (R11372, EC 4.6.1.17). Catalysed by cyclic pyranopterin monophosphate synthase: moaC (HPSA_03840).
Step 3: Precursor Z => Molybdopterin. Precursor Z + 2 Thiocarboxy-[sulfur-carrier protein] <=> Molybdopterin + 2 Sulfur-carrier protein (R09395, EC 2.8.1.12). Catalysed by molybdopterin synthase catalytic subunit: HPSA_03850.
Step 4: Molybdopterin => Adenylated molybdopterin. ATP + Molybdopterin <=> Diphosphate + Adenylated molybdopterin (R09726, EC 2.7.7.75). Catalysed by molybdopterin adenylyltransferase: mogA (HPSA_03845).
Step 5: Adenylated molybdopterin => Molybdoenzyme molybdenum cofactor. Adenylated molybdopterin + Molybdate <=> Molybdoenzyme molybdenum cofactor + AMP + H2O (R09735, EC 2.10.1.1). Catalysed by molybdopterin molybdotransferase: HPSA_00870.

Tetrahydrofolate biosynthesis, GTP => THF (module M00126, partly present)
Step 1: GTP => Formamidopyrimidine nucleoside triphosphate. Reaction R00428 (folE, HPSA_04815), as in step 1 of module M00988.
Step 2: Formamidopyrimidine nucleoside triphosphate => 2,5-Diaminopyrimidine nucleoside triphosphate. Reaction R05046 (folE, HPSA_04815), as in step 2 of module M00988.
Step 3: 2,5-Diaminopyrimidine nucleoside triphosphate => 2,5-Diamino-6-(5'-triphosphoryl-3',4'-trihydroxy-2'-oxopentyl)-amino-4-oxopyrimidine. Reaction R05048 (folE, HPSA_04815), as in step 3 of module M00988.
Step 4: 2,5-Diamino-6-(5'-triphosphoryl-3',4'-trihydroxy-2'-oxopentyl)-amino-4-oxopyrimidine => 7,8-Dihydroneopterin 3'-triphosphate. Reaction R04639 (folE, HPSA_04815), as in step 4 of module M00988.
Step 5: 7,8-Dihydroneopterin 3'-triphosphate => Dihydroneopterin phosphate. Reaction R04638. No gene is listed for this step.
Step 6: Dihydroneopterin phosphate => 7,8-Dihydroneopterin. Reaction R04621. No gene is listed for this step.
Step 7: 7,8-Dihydroneopterin => 6-(Hydroxymethyl)-7,8-dihydropterin. 7,8-Dihydroneopterin <=> Glycolaldehyde + 6-(Hydroxymethyl)-7,8-dihydropterin (R03504, EC 4.1.2.25). Catalysed by 7,8-dihydroneopterin aldolase/epimerase/oxygenase: HPSA_07195.
Step 8: 6-(Hydroxymethyl)-7,8-dihydropterin => 6-Hydroxymethyl-7,8-dihydropterin diphosphate. ATP + 6-(Hydroxymethyl)-7,8-dihydropterin <=> AMP + 6-Hydroxymethyl-7,8-dihydropterin diphosphate (R03503, EC 2.7.6.3). Catalysed by 2-amino-4-hydroxy-6-hydroxymethyldihydropteridine diphosphokinase: HPSA_02080.
Step 9: From the product of step 7: 6-(Hydroxymethyl)-7,8-dihydropterin => Dihydropteroate. 6-(Hydroxymethyl)-7,8-dihydropterin + 4-Aminobenzoate <=> Dihydropteroate + H2O (R03066, EC 2.5.1.15). Catalysed by dihydropteroate synthase: HPSA_06050.
Step 10: From the product of step 8: 6-Hydroxymethyl-7,8-dihydropterin diphosphate => Dihydropteroate. 6-Hydroxymethyl-7,8-dihydropterin diphosphate + 4-Aminobenzoate <=> Diphosphate + Dihydropteroate (R03067, EC 2.5.1.15). Catalysed by dihydropteroate synthase: HPSA_06050.
Step 11: Dihydropteroate => Dihydrofolate. ATP + Dihydropteroate + L-Glutamate <=> ADP + Orthophosphate + Dihydrofolate (R02237, EC 6.3.2.12, 6.3.2.17). Catalysed by dihydrofolate synthase / folylpolyglutamate synthase: HPSA_07930.
Step 12: Dihydrofolate <=> Tetrahydrofolate. Reaction R00936 or R00939. No gene is listed for this step.

Further reactions
- GTP => 2,5-Diamino-6-(5-phospho-D-ribosylamino)pyrimidin-4(3H)-one. GTP + 4 H2O <=> Formate + 2,5-Diamino-6-(5-phospho-D-ribosylamino)pyrimidin-4(3H)-one + 2 Orthophosphate (R00425, EC 3.5.4.25). Catalysed by GTP cyclohydrolase II: ribA (HPSA_03860); 3,4-dihydroxy 2-butanone 4-phosphate synthase / GTP cyclohydrolase II: HPSA_03875.
- 7,8-Dihydroneopterin 3'-triphosphate => 6-Pyruvoyltetrahydropterin. 7,8-Dihydroneopterin 3'-triphosphate <=> 6-Pyruvoyltetrahydropterin + Triphosphate (R04286, EC 4.2.3.12). Catalysed by 6-pyruvoyltetrahydropterin/6-carboxytetrahydropterin synthase: HPSA_04515.
- 7,8-Dihydroneopterin => 7,8-Dihydroxanthopterin. 7,8-Dihydroneopterin + Oxygen <=> 7,8-Dihydroxanthopterin + Formate + Glycolaldehyde (R11037, EC 1.13.11.81). Catalysed by 7,8-dihydroneopterin aldolase/epimerase/oxygenase: HPSA_07195.
- 7,8-Dihydroneopterin <=> 7,8-Dihydromonapterin (R11073, EC 5.1.99.8). Catalysed by 7,8-dihydroneopterin aldolase/epimerase/oxygenase: HPSA_07195.
- Tetrahydrofolate <=> THF-L-glutamate. ATP + Tetrahydrofolate + L-Glutamate <=> ADP + Orthophosphate + THF-L-glutamate (R00942, EC 6.3.2.17). Catalysed by dihydrofolate synthase / folylpolyglutamate synthase: HPSA_07930.
- Molybdoenzyme molybdenum cofactor => Guanylyl molybdenum cofactor. Molybdoenzyme molybdenum cofactor + GTP <=> Guanylyl molybdenum cofactor + Diphosphate (R11581, EC 2.7.7.77). Catalysed by molybdenum cofactor guanylyltransferase: HPSA_03695.
- Chorismate => 4-Amino-4-deoxychorismate. Chorismate + L-Glutamine <=> 4-Amino-4-deoxychorismate + L-Glutamate (R01716, EC 2.6.1.85). Catalysed by para-aminobenzoate synthetase / 4-amino-4-deoxychorismate lyase: HPSA_01490.
- 4-Amino-4-deoxychorismate => 4-Aminobenzoate. 4-Amino-4-deoxychorismate <=> 4-Aminobenzoate + Pyruvate (R05553, EC 4.1.3.38). Catalysed by para-aminobenzoate synthetase / 4-amino-4-deoxychorismate lyase: HPSA_01490.
- THF-polyglutamate <=> THF-polyglutamate. ATP + THF-polyglutamate(n) + L-Glutamate <=> ADP + Orthophosphate + THF-polyglutamate(n+1) (R04241, EC 6.3.2.17). Catalysed by dihydrofolate synthase / folylpolyglutamate synthase: HPSA_07930.

Compounds on the reference map, across all species
GTP; Tetrahydrofolate; 5-Phospho-alpha-D-ribose 1-diphosphate; 4-Hydroxybenzoate; Chorismate; Glycolaldehyde; Dihydrobiopterin; Tetrahydrobiopterin; Dihydrofolate; Folate; 4-Aminobenzoate; Sepiapterin; Dihydropteroate; 5,6,7,8-Tetrahydromethanopterin; 6-(Hydroxymethyl)-7,8-dihydropterin; 2,5-Diamino-6-(5-phospho-D-ribosylamino)pyrimidin-4(3H)-one; Pyrimidodiazepine; 7,8-Dihydrobiopterin; THF-polyglutamate; 6-Pyruvoyltetrahydropterin; 6-Lactoyl-5,6,7,8-tetrahydropterin; 6-Hydroxymethyl-7,8-dihydropterin diphosphate; 7,8-Dihydroneopterin; 7,8-Dihydroneopterin 3'-triphosphate; Formamidopyrimidine nucleoside triphosphate; 2,5-Diaminopyrimidine nucleoside triphosphate; Molybdopterin; Dihydroneopterin phosphate; Neopterin; 7,8-Dihydromethanopterin; 2,5-Diamino-6-(5'-triphosphoryl-3',4'-trihydroxy-2'-oxopentyl)-amino-4-oxopyrimidine; Biopterin; THF-L-glutamate; 4-Amino-4-deoxychorismate; 4a-Hydroxytetrahydrobiopterin; 7-Cyano-7-carbaguanine; 7-Aminomethyl-7-carbaguanine; Molybdoenzyme molybdenum cofactor; Precursor Z; Tetrahydrosarcinapterin; Adenylated molybdopterin; Guanylyl molybdenum cofactor; 6-Carboxy-5,6,7,8-tetrahydropterin; 7-Carboxy-7-carbaguanine; L-threo-Tetrahydrobiopterin; 4-(beta-D-Ribofuranosyl)aniline 5'-phosphate; N-[(7,8-Dihydropterin-6-yl)methyl]-4-(beta-D-ribofuranosyl)aniline 5'-phosphate; 7,8-Dihydroneopterin 2'-phosphate; 7,8-Dihydroneopterin 2',3'-cyclic phosphate; 5,6,7,8-Tetrahydromonapterin; 7,8-Dihydromonapterin; 7,8-Dihydroxanthopterin; 7,8-Dihydromonapterin 3'-triphosphate; 4-(beta-D-Ribofuranosyl)phenol 5'-phosphate; (8S)-3',8-Cyclo-7,8-dihydroguanosine 5'-triphosphate; Cytidylyl molybdenum cofactor; Thio-molybdenum cofactor; 6-(1'-Hydroxy-2'-oxopropyl)-tetrahydropterin

Modules complete in this genome
- Molybdenum cofactor biosynthesis, GTP => molybdenum cofactor (M00880)
- PreQ1 biosynthesis, GTP => 7-Aminomethyl-7-deazaguanine (M00988)

Related pathways
- Purine metabolism; Benzoate degradation; Phenylalanine, tyrosine and tryptophan biosynthesis; One carbon pool by folate; Methane metabolism
